ROS detoxification in Klebsiella pneumoniae pneumoniae MGH78578
Subsystem of AGORA2 Klebsiella pneumoniae pneumoniae MGH78578, a genome-scale metabolic model of Klebsiella pneumoniae pneumoniae MGH78578, version 2.01. It holds 3 reactions and 6 genes.
Reactions are grouped by the subsystem they have in other AGORA2 strains.

1. Superoxide Dismutase, EC 1.15.1.1
   2 H+ + 2 superoxide => Hydrogen peroxide + O2  (cytoplasm)
   Genes: 272620.3.peg.1997 or 272620.3.peg.2008 or 272620.3.peg.4259
   KEGG R00275; MetaNetX MNXR104498

2. hydrogen peroxide reductase (thioredoxin), EC 1.11.1.7
   Hydrogen peroxide + Reduced thioredoxin => 2 H2O + Oxidized thioredoxin  (cytoplasm)
   Genes: 272620.3.peg.2913
   MetaNetX MNXR84323

3. Hydrogen-Peroxide:Hydrogen-Peroxide Oxidoreductase Ec:1.11.1.6
   2 Hydrogen peroxide => 2 H2O + O2  (cytoplasm)
   Genes: 272620.3.peg.1255 or 272620.3.peg.1831
   MetaNetX MNXR1045

Genes: 272620.3.peg.1997, 272620.3.peg.2008, 272620.3.peg.4259, 272620.3.peg.2913, 272620.3.peg.1255, 272620.3.peg.1831